Cardiolipin Biosynthesis CL(16:0/16:0/16:1(9Z)/18:1(11Z)) (SMP0083374, PW084392)

Organism: Caenorhabditis elegans
Category: Metabolic

Steps:
1. NADH + Dihydroxyacetone phosphate + Hydrogen Ion => NAD + Glycerol 3-phosphate; catalysed by Glycerol-3-phosphate dehydrogenase [NAD(+)], cytoplasmic (gpdh-2)
2. Palmityl-CoA + Glycerol 3-phosphate => Coenzyme A + LPA(16:0/0:0); catalysed by Probable glycerol-3-phosphate acyltransferase, mitochondrial (acl-6)
3. Palmityl-CoA + LPA(16:0/0:0) => Coenzyme A + PA(16:0/16:0); catalysed by Putative 1-acyl-sn-glycerol-3-phosphate acyltransferase acl-1 (acl-1)
4. Transport: PA(16:0/16:0) [Mitochondrial Outer Membrane] => PA(16:0/16:0) [Mitochondrial Inner Membrane]
5. Cytidine triphosphate + PA(16:0/16:0) => Pyrophosphate + CDP-DG(16:0/16:0); catalysed by Phosphatidate cytidylyltransferase (cdgs-1); EC 2.7.7.41
6. Glycerol 3-phosphate + CDP-DG(16:0/16:0) => Cytidine monophosphate + PGP(16:0/16:0); catalysed by CDP-diacylglycerol--glycerol-3-phosphate 3-phosphatidyltransferase (pgs-1); EC 2.7.8.5
7. Water + PGP(16:0/16:0) => PG(16:0/16:0) + Phosphate; catalysed by Uncharacterized protein (F13D11.3)
8. PG(16:0/16:0) + CDP-DG(16:1(9Z)/18:1(11Z)) => Cytidine monophosphate + CL(16:0/16:0/16:1(9Z)/18:1(11Z)); catalysed by Probable cardiolipin synthase (CMP-forming) (crls-1)

Linked pathways:
Glycolysis via Dihydroxyacetone phosphate

Proteins:
Probable glycerol-3-phosphate dehydrogenase 2 (gpdh-2, P34517); Probable cardiolipin synthase (CMP-forming) (crls-1, O01916); Uncharacterized protein (F13D11.3, Q19388); CDP-diacylglycerol--glycerol-3-phosphate 3-phosphatidyltransferase (pgs-1, Q9BL79); Phosphatidate cytidylyltransferase (cdgs-1, P53439); Putative 1-acyl-sn-glycerol-3-phosphate acyltransferase acl-1 (acl-1, Q93841); Probable glycerol-3-phosphate acyltransferase, mitochondrial (acl-6, Q22949)

Metabolites:
CDP-DG(16:0/16:0); CDP-DG(16:1(9Z)/18:1(11Z)); CL(16:0/16:0/16:1(9Z)/18:1(11Z)); Coenzyme A; Cytidine monophosphate; Cytidine triphosphate; Dihydroxyacetone phosphate; Glycerol 3-phosphate; Hydrogen Ion; LPA(16:0/0:0); NAD; NADH; PA(16:0/16:0); PG(16:0/16:0); PGP(16:0/16:0); Palmityl-CoA; Phosphate; Pyrophosphate; Water

Summary:
Cardiolipin (CL) is an important component of the inner mitochondrial membrane where it constitutes about 20% of the total lipid composition. It is essential for the optimal function of numerous enzymes that are involved in mitochondrial energy metabolism (Wikipedia). Cardiolipin biosynthesis occurs mainly in the mitochondria, but there also exists an alternative synthesis route for CDP-diacylglycerol that takes place in the endoplasmic reticulum. This second route may supplement this pathway. All membrane-localized enzymes are coloured dark green in the image. First, dihydroxyacetone phosphate (or glycerone phosphate) from glycolysis is used by the cytosolic enzyme glycerol-3-phosphate dehydrogenase [NAD(+)] to synthesize sn-glycerol 3-phosphate. Second, the mitochondrial outer membrane enzyme glycerol-3-phosphate acyltransferase esterifies an acyl-group to the sn-1 position of sn-glycerol 3-phosphate to form 1-acyl-sn-glycerol 3-phosphate (lysophosphatidic acid or LPA). Third, the enzyme 1-acyl-sn-glycerol-3-phosphate acyltransferase converts LPA into phosphatidic acid (PA or 1,2-diacyl-sn-glycerol 3-phosphate) by esterifying an acyl-group to the sn-2 position of the glycerol backbone. PA is then transferred to the inner mitochondrial membrane to continue cardiolipin synthesis. Fourth, magnesium-dependent phosphatidate cytidylyltransferase catalyzes the conversion of PA into CDP-diacylglycerol. Fifth, CDP-diacylglycerol--glycerol-3-phosphate 3-phosphatidyltransferase synthesizes phosphatidylglycerophosphate (PGP). Sixth, phosphatidylglycerophosphatase and protein-tyrosine phosphatase dephosphorylates PGP to form phosphatidylglycerol (PG). Last, cardiolipin synthase catalyzes the synthesis of cardiolipin by transferring a phosphatidyl group from a second CDP-diacylglycerol to PG.